The Consensus Genome-Scale Metabolic Model of Yeast (hongzhonglu/digital_cell_course): Cellular response to anaerobic conditions
Organism: Saccharomyces cerevisiae S288C
3 reactions and 2 genes.

reaction | equation | compartment | EC | gene rule | PMID
soluble fumarate reductase | FADH2 + fumarate <=> FAD + H+ + succinate | cytoplasm | 1.3.1.6 | FRD1 [YEL047C] | 22672422
fumarate reductase (FMN) | FMNH2 + fumarate <=> FMN + H+ + succinate | cytoplasm | 1.3.1.6 | FRD1 [YEL047C] | 22672422, 12393208
succinate:NAD+ oxidoreductase | fumarate + H+ + NADH => NAD + succinate | mitochondrion | 1.3.1.6 | OSM1 [YJR051W] | -

Genes: FRD1, OSM1